cob(II)yrinate a,c-diamide biosynthesis I (early cobalt insertion) in Dorea longicatena DSM 13814
Subsystem of Generated by homology with MetaCyc database (JunGeng/Microbiota-D3), a genome-scale metabolic model of Dorea longicatena DSM 13814. It holds 7 reactions and 7 genes.

1. sirohydrochlorin cobaltochelatase (4.99.1.3-RXN), EC 4.99.1.3
   Co2+ + sirohydrochlorin -> cobalt-sirohydrochlorin + 2 H+  (system)
   Genes: NQ508_RS03165 [WP_006427818.1]

2. cobalt-precorrin-8 methylmutase (RXN-8768), EC 5.4.99.60
   cobalt-precorrin-8 -> cobyrinate + H+  (system)
   Genes: WP_044919478.1

3. cobalt-precorrin-3 (C17)-methyltransferase;cobalt-precorrin 3 methyltransferase (RXN-8761)
   cobalt-precorrin-3 + S-Adenosyl-L-methionine -> S-adenosyl-L-homocysteine + cobalt-precorrin-4  (system)
   Genes: cobJ [WP_044919399.1]

4. cobalt precorrin-4 (C11)-methyltransferase (RXN-8762), EC 2.1.1.271
   cobalt-precorrin-4 + S-Adenosyl-L-methionine -> S-adenosyl-L-homocysteine + cobalt-precorrin-5A + H+  (system)
   Genes: cobM [WP_006426289.1]
   Evidence: PMID 9665173

5. cobalt-precorrin 5A hydrolase (RXN-8763), EC 3.7.1.12
   cobalt-precorrin-5A + H2O -> acetaldehyde + cobalt-precorrin-5B + H+  (system)
   Genes: NQ508_RS03915 [WP_006426287.1]

6. cobalt-precorrin-5B (C1)-methyltransferase (RXN-8764), EC 2.1.1.195
   cobalt-precorrin-5B + S-Adenosyl-L-methionine -> S-adenosyl-L-homocysteine + cobalt-precorrin-6A  (system)
   Genes: cbiD [WP_006426290.1]

7. cobalt-precorrin-6A reductase (RXN-8765), EC 1.3.1.106
   cobalt-precorrin-6A + NADH -> cobalt-precorrin-6B + NAD+  (system)
   Genes: cobK [WP_006426285.1]

Genes: NQ508_RS03165, WP_044919478.1, cobK, cbiD, NQ508_RS03915, cobM, cobJ